MD2 (SystemsBioinformatics/pub-data): Nucleotides and nucleic acids
Organism: Lactiplantibacillus plantarum WCFS1
28 reactions and 11 genes.

1. CMP deaminase, EC 3.5.4.12
   CMP + H2O + H+ -> Ammonium + UMP  (cytosol)
   Genes: lp_2130

2. UMP kinase, EC 2.7.4.14, 2.7.4.22, 2.7.4.4
   ATP + UMP -> ADP + UDP  (cytosol)
   Genes: lp_2053

3. Nucleoside diphosphate kinase  ATPIDP, EC 2.7.4.6
   ATP + IDP <-> ADP + ITP  (cytosol)
   Genes: lp_0242

4. Nucleoside-diphosphate kinase (ATP:dADP), EC 2.7.4.6
   ATP + DADP <-> ADP + DATP  (cytosol)
   Genes: lp_0242

5. Nucleoside-diphosphate kinase (ATP:dGDP), EC 2.7.4.6
   ATP + DGDP <-> ADP + DGTP  (cytosol)
   Genes: lp_0242

6. Nucleoside-diphosphate kinase (ATP:UDP), EC 2.7.4.6
   ATP + UDP <-> ADP + UTP  (cytosol)
   Genes: lp_0242

7. Nucleoside-diphosphate kinase (ATP:GDP), EC 2.7.4.6
   ATP + GDP <-> ADP + GTP  (cytosol)
   Genes: lp_0242

8. Nucleoside-diphosphate kinase (ATP:dTDP), EC 2.7.4.6
   ATP + DTDP <-> ADP + DTTP  (cytosol)
   Genes: lp_0242

9. 5-Methylcytosine aminohydrolase, EC 3.5.4.1
   5-Methylcytosine + H2O + H+ <-> Ammonium + Thymine  (cytosol)
   Genes: lp_0696

10. Purine-nucleoside phosphorylase (Deoxyguanosine), EC 2.4.2.1, 2.4.2.4
   Deoxyguanosine + Phosphate <-> 2-Deoxy-D-ribose 1-phosphate + Guanine  (cytosol)
   Genes: lp_0125

11. Purine-nucleoside phosphorylase (Deoxyinosine), EC 2.4.2.1, 2.4.2.4
   Deoxyinosine + Phosphate <-> 2-Deoxy-D-ribose 1-phosphate + Hypoxanthine  (cytosol)
   Genes: lp_0125

12. Purine-nucleoside phosphorylase (Deoxyadenosine), EC 2.4.2.1
   Deoxyadenosine + Phosphate <-> 2-Deoxy-D-ribose 1-phosphate + Adenine  (cytosol)
   Genes: lp_0125

13. Purine-nucleoside phosphorylase (Adenosine), EC 2.4.2.1
   Adenosine + Phosphate <-> Adenine + Alpha-D-Ribose 1-phosphate  (cytosol)
   Genes: lp_0125

14. Adenine deaminase, EC 3.5.4.2
   Adenine + H2O + H+ -> Hypoxanthine + Ammonium  (cytosol)
   Genes: lp_3334

15. Purine-nucleoside phosphorylase (Inosine), EC 2.4.2.1, 2.4.2.15
   Inosine + Phosphate <-> Hypoxanthine + Alpha-D-Ribose 1-phosphate  (cytosol)
   Genes: lp_0125

16. Purine-nucleoside phosphorylase (Xanthosine), EC 2.4.2.-, 2.4.2.1
   Phosphate + Xanthosine <-> Alpha-D-Ribose 1-phosphate + Xanthine  (cytosol)
   Genes: lp_0125

17. Purine-nucleoside phosphorylase (Guanosine), EC 2.4.2.1, 2.4.2.15
   Guanosine + Phosphate <-> Guanine + Alpha-D-Ribose 1-phosphate  (cytosol)
   Genes: lp_0125

18. Purine nucleoside phosphorylase  nebularine, EC 2.4.2.1
   H+ + Nebularine + Phosphate <-> Purine + Alpha-D-Ribose 1-phosphate  (cytosol)
   Genes: lp_0125

19. Purine nucleoside phosphorylase, EC 2.4.2.-, 2.4.2.1
   Phosphate + N Ribosylnicotinamide <-> H+ + Nicotinamide + Alpha-D-Ribose 1-phosphate  (cytosol)
   Genes: lp_0125

20. Cytidylate kinase (CMP), EC 2.7.4.14, 2.7.4.25
   ATP + CMP <-> ADP + CDP  (cytosol)
   Genes: lp_1883

21. Nucleoside-diphosphate kinase (ATP:CDP), EC 2.7.4.6
   ATP + CDP <-> ADP + CTP  (cytosol)
   Genes: lp_1897

22. Cytidylate kinase (dCMP), EC 2.7.4.13, 2.7.4.14, 2.7.4.25
   ATP + DCMP <-> ADP + DCDP  (cytosol)
   Genes: lp_1883

23. Nucleoside-diphosphate kinase (ATP:dCDP), EC 2.7.4.6
   ATP + DCDP <-> ADP + DCTP  (cytosol)
   Genes: lp_0242

24. Phosphoribosylaminoimidazole carboxylase  ATP dependent
   5-amino-1-(5-phospho-D-ribosyl)imidazole + ATP + CO2 + H2O -> 5-amino-1-(5-phospho-D-ribosyl)imidazole-4-carboxylate + ADP + 2 H+ + Phosphate  (cytosol)
   Genes: lp_2728 and lp_2729

25. DCMP deaminase, EC 3.5.4.12
   DCMP + H2O + H+ -> DUMP + Ammonium  (cytosol)
   Genes: lp_2130

26. Thymidylate synthase, EC 2.1.1.45
   DUMP + 5,10-Methylenetetrahydrofolate -> 7,8-Dihydrofolate + DTMP  (cytosol)
   Genes: lp_1870

27. Uridylate kinase (dUMP), EC 2.7.4.13, 2.7.4.4, 2.7.4.9
   ATP + DUMP -> ADP + DUDP  (cytosol)
   Genes: lp_1883

28. Nucleoside-diphosphate kinase (ATP:dUDP), EC 2.7.4.6
   ATP + DUDP <-> ADP + DUTP  (cytosol)
   Genes: lp_0242